Benzoate degradation - Bacillus sp. V3
KEGG pathway bacv00362
Organism: Bacillus sp. V3 (Prokaryotes > Bacteria > Bacilli > Bacillus)
Derived from the reference map by orthology, which does not show that the pathway is active here.
Only part of this genome's gene assignments is listed here.
Class: Metabolism > Xenobiotics biodegradation and metabolism

[Reactions]
* 2-Hydroxy-2,4-pentadienoate => 4-Hydroxy-2-oxopentanoate. 2-Hydroxy-2,4-pentadienoate + H2O <=> 4-Hydroxy-2-oxopentanoate (R02601, EC 4.2.1.80). Catalysed by 2-keto-4-pentenoate hydratase: I7V34_08030.
* 4-Hydroxy-2-oxopentanoate => Acetaldehyde + Pyruvate. Acetaldehyde + Pyruvate <=> 4-Hydroxy-2-oxopentanoate (R00750, EC 4.1.3.39). Catalysed by 4-hydroxy 2-oxovalerate aldolase: dmpG (I7V34_08020).
* Crotonoyl-CoA => (S)-3-Hydroxybutanoyl-CoA. (S)-3-Hydroxybutanoyl-CoA <=> Crotonoyl-CoA + H2O (R03026, EC 4.2.1.17). Catalysed by enoyl-CoA hydratase: I7V34_18945.
* Acetoacetyl-CoA => Acetyl-CoA. 2 Acetyl-CoA <=> CoA + Acetoacetyl-CoA (R00238, EC 2.3.1.9). Catalysed by acetyl-CoA C-acetyltransferase: I7V34_15570.
